A KEGG organism pathway
Organism: Planctomyces sp. SH-PL14 (Prokaryotes > Bacteria > Planctomycetota > Planctomyces)
Projected from a reference pathway through KEGG orthologs, so not all of it need apply to this organism.

Reaction sequence 1:
1. Pyruvate => (S)-2-Acetolactate. (S)-2-Acetolactate + CO2 <=> 2 Pyruvate (R00226, EC 2.2.1.6). Catalysed by acetolactate synthase I/II/III large subunit: ilvB (VT03_08190); acetolactate synthase I/III small subunit: ilvH (VT03_12700).
2. (S)-2-Acetolactate <=> 3-Hydroxy-3-methyl-2-oxobutanoic acid (R05071, EC 1.1.1.86). Catalysed by ketol-acid reductoisomerase: ilvC (VT03_12705).
3. 3-Hydroxy-3-methyl-2-oxobutanoic acid => (R)-2,3-Dihydroxy-3-methylbutanoate. (R)-2,3-Dihydroxy-3-methylbutanoate + NADP+ <=> 3-Hydroxy-3-methyl-2-oxobutanoic acid + NADPH + H+ (R04440, EC 1.1.1.86). Catalysed by ketol-acid reductoisomerase: ilvC.
Alternative to steps 2-3: (S)-2-Acetolactate => (R)-2,3-Dihydroxy-3-methylbutanoate. (R)-2,3-Dihydroxy-3-methylbutanoate + NADP+ <=> (S)-2-Acetolactate + NADPH + H+ (R04439, EC 1.1.1.86). Catalysed by ketol-acid reductoisomerase: ilvC.
4. (R)-2,3-Dihydroxy-3-methylbutanoate => 3-Methyl-2-oxobutanoic acid. (R)-2,3-Dihydroxy-3-methylbutanoate <=> 3-Methyl-2-oxobutanoic acid + H2O (R04441, EC 4.2.1.9). Catalysed by dihydroxy-acid dehydratase: ilvD_1 (VT03_00035).
5. 3-Methyl-2-oxobutanoic acid <=> L-Valine. L-Valine + 2-Oxoglutarate <=> 3-Methyl-2-oxobutanoic acid + L-Glutamate (R01214, EC 2.6.1.42). Catalysed by branched-chain amino acid aminotransferase: dat_1 (VT03_12025), ilvE (VT03_29320).
6. New starting compound: 2-Oxobutanoate => (S)-2-Aceto-2-hydroxybutanoate. Pyruvate + 2-Oxobutanoate <=> (S)-2-Aceto-2-hydroxybutanoate + CO2 (R08648, EC 2.2.1.6). Catalysed by acetolactate synthase I/II/III large subunit: ilvB; acetolactate synthase I/III small subunit: ilvH.
7. (S)-2-Aceto-2-hydroxybutanoate <=> (R)-3-Hydroxy-3-methyl-2-oxopentanoate (R05069, EC 1.1.1.86). Catalysed by ketol-acid reductoisomerase: ilvC.
8. (R)-3-Hydroxy-3-methyl-2-oxopentanoate => (R)-2,3-Dihydroxy-3-methylpentanoate. (R)-2,3-Dihydroxy-3-methylpentanoate + NADP+ <=> (R)-3-Hydroxy-3-methyl-2-oxopentanoate + NADPH + H+ (R05068, EC 1.1.1.86). Catalysed by ketol-acid reductoisomerase: ilvC.
9. (R)-2,3-Dihydroxy-3-methylpentanoate => (S)-3-Methyl-2-oxopentanoic acid. (R)-2,3-Dihydroxy-3-methylpentanoate <=> (S)-3-Methyl-2-oxopentanoic acid + H2O (R05070, EC 4.2.1.9). Catalysed by dihydroxy-acid dehydratase: ilvD_1.
10. (S)-3-Methyl-2-oxopentanoic acid <=> L-Isoleucine. L-Isoleucine + 2-Oxoglutarate <=> (S)-3-Methyl-2-oxopentanoic acid + L-Glutamate (R02199, EC 2.6.1.42). Catalysed by branched-chain amino acid aminotransferase: dat_1, ilvE.

Reaction sequence 2:
1. L-Aspartate => 4-Phospho-L-aspartate. ATP + L-Aspartate <=> ADP + 4-Phospho-L-aspartate (R00480, EC 2.7.2.4). Catalysed by aspartate kinase: lysC (VT03_28425).
2. 4-Phospho-L-aspartate => L-Aspartate 4-semialdehyde. L-Aspartate 4-semialdehyde + Orthophosphate + NADP+ <=> 4-Phospho-L-aspartate + NADPH + H+ (R02291, EC 1.2.1.11). Catalysed by aspartate-semialdehyde dehydrogenase: asd (VT03_00050).
3. L-Aspartate 4-semialdehyde => (2S,4S)-4-Hydroxy-2,3,4,5-tetrahydrodipicolinate. L-Aspartate 4-semialdehyde + Pyruvate <=> (2S,4S)-4-Hydroxy-2,3,4,5-tetrahydrodipicolinate + H2O (R10147, EC 4.3.3.7). Catalysed by 4-hydroxy-tetrahydrodipicolinate synthase: dapA_2 (VT03_11865).
4. (2S,4S)-4-Hydroxy-2,3,4,5-tetrahydrodipicolinate => 2,3,4,5-Tetrahydrodipicolinate. 2,3,4,5-Tetrahydrodipicolinate + NAD+ + H2O <=> (2S,4S)-4-Hydroxy-2,3,4,5-tetrahydrodipicolinate + NADH + H+ (R04198, EC 1.17.1.8). Catalysed by 4-hydroxy-tetrahydrodipicolinate reductase: dapB (VT03_07545). Alternatively: 2,3,4,5-Tetrahydrodipicolinate + NADP+ + H2O <=> (2S,4S)-4-Hydroxy-2,3,4,5-tetrahydrodipicolinate + NADPH + H+ (R04199, EC 1.17.1.8). Catalysed by 4-hydroxy-tetrahydrodipicolinate reductase: dapB.
5. 2,3,4,5-Tetrahydrodipicolinate => LL-2,6-Diaminoheptanedioate. LL-2,6-Diaminoheptanedioate + 2-Oxoglutarate <=> 2,3,4,5-Tetrahydrodipicolinate + L-Glutamate + H2O (R07613, EC 2.6.1.83). Catalysed by LL-diaminopimelate aminotransferase: dapL (VT03_26105).
6. LL-2,6-Diaminoheptanedioate <=> meso-2,6-Diaminoheptanedioate (R02735, EC 5.1.1.7). Catalysed by diaminopimelate epimerase: dapF (VT03_03360).
7. meso-2,6-Diaminoheptanedioate => L-Lysine. meso-2,6-Diaminoheptanedioate <=> L-Lysine + CO2 (R00451, EC 4.1.1.20). Catalysed by diaminopimelate decarboxylase: lysA_1 (VT03_00670), lysA_2 (VT03_24250).

Reaction sequence 3:
1. Phosphoenolpyruvate + D-Erythrose 4-phosphate => 2-Dehydro-3-deoxy-D-arabino-heptonate 7-phosphate. Phosphoenolpyruvate + D-Erythrose 4-phosphate + H2O <=> 2-Dehydro-3-deoxy-D-arabino-heptonate 7-phosphate + Orthophosphate (R01826, EC 2.5.1.54). Catalysed by 3-deoxy-7-phosphoheptulonate synthase: aroF_1 (VT03_05445), aroF_2 (VT03_15920).
2. 2-Dehydro-3-deoxy-D-arabino-heptonate 7-phosphate => 3-Dehydroquinate. 2-Dehydro-3-deoxy-D-arabino-heptonate 7-phosphate <=> 3-Dehydroquinate + Orthophosphate (R03083, EC 4.2.3.4). Catalysed by 3-dehydroquinate synthase: aroB_1 (VT03_02440), aroB_2 (VT03_15990).
3. 3-Dehydroquinate => 3-Dehydroshikimate. 3-Dehydroquinate <=> 3-Dehydroshikimate + H2O (R03084, EC 4.2.1.10). Catalysed by 3-dehydroquinate dehydratase / shikimate dehydrogenase: aroE_2 (VT03_26295), aroE_3 (VT03_29900).
4. 3-Dehydroshikimate => Shikimate. Shikimate + NADP+ <=> 3-Dehydroshikimate + NADPH + H+ (R02413, EC 1.1.1.25). Catalysed by 3-dehydroquinate dehydratase / shikimate dehydrogenase: aroE_2, aroE_3.
5. Shikimate => Shikimate 3-phosphate. ATP + Shikimate <=> ADP + Shikimate 3-phosphate (R02412, EC 2.7.1.71). Catalysed by shikimate kinase: aroK (VT03_28480); shikimate kinase / 3-dehydroquinate synthase: aroB_1.
6. Shikimate 3-phosphate => 5-O-(1-Carboxyvinyl)-3-phosphoshikimate. Phosphoenolpyruvate + Shikimate 3-phosphate <=> Orthophosphate + 5-O-(1-Carboxyvinyl)-3-phosphoshikimate (R03460, EC 2.5.1.19). Catalysed by 3-phosphoshikimate 1-carboxyvinyltransferase: aroA (VT03_11515).
7. 5-O-(1-Carboxyvinyl)-3-phosphoshikimate => Chorismate. 5-O-(1-Carboxyvinyl)-3-phosphoshikimate <=> Chorismate + Orthophosphate (R01714, EC 4.2.3.5). Catalysed by chorismate synthase: aroC (VT03_06970).

Reaction sequence 4:
1. Chorismate => Anthranilate. Chorismate + Ammonia <=> Anthranilate + Pyruvate + H2O (R00985, EC 4.1.3.27). Catalysed by anthranilate synthase component I: trpE (VT03_26850); anthranilate synthase component II: trpG (VT03_13850). Alternatively: Chorismate + L-Glutamine <=> Anthranilate + Pyruvate + L-Glutamate (R00986, EC 4.1.3.27). Catalysed by anthranilate synthase component I: trpE; anthranilate synthase component II: trpG.
2. Anthranilate => N-(5-Phospho-D-ribosyl)anthranilate. N-(5-Phospho-D-ribosyl)anthranilate + Diphosphate <=> Anthranilate + 5-Phospho-alpha-D-ribose 1-diphosphate (R01073, EC 2.4.2.18). Catalysed by anthranilate phosphoribosyltransferase: trpD (VT03_25790).
3. N-(5-Phospho-D-ribosyl)anthranilate <=> 1-(2-Carboxyphenylamino)-1-deoxy-D-ribulose 5-phosphate (R03509, EC 5.3.1.24). Catalysed by phosphoribosylanthranilate isomerase: trpF (VT03_04105); phosphoribosyl isomerase A: hisA_1 (VT03_04160).
4. 1-(2-Carboxyphenylamino)-1-deoxy-D-ribulose 5-phosphate => Indoleglycerol phosphate. 1-(2-Carboxyphenylamino)-1-deoxy-D-ribulose 5-phosphate <=> Indoleglycerol phosphate + CO2 + H2O (R03508, EC 4.1.1.48). Catalysed by indole-3-glycerol phosphate synthase: trpC (VT03_11335).
5. Indoleglycerol phosphate => L-Tryptophan. L-Serine + Indoleglycerol phosphate <=> L-Tryptophan + D-Glyceraldehyde 3-phosphate + H2O (R02722, EC 4.2.1.20). Catalysed by tryptophan synthase alpha chain: trpA (VT03_01680); tryptophan synthase beta chain: trpB (VT03_01675).

Reaction sequence 5:
1. Glycerone phosphate <=> D-Glyceraldehyde 3-phosphate. D-Glyceraldehyde 3-phosphate <=> Glycerone phosphate (R01015, EC 5.3.1.1). Catalysed by triosephosphate isomerase (TIM): tpiA (VT03_15925).
2. D-Glyceraldehyde 3-phosphate <=> 3-Phospho-D-glyceroyl phosphate. D-Glyceraldehyde 3-phosphate + Orthophosphate + NAD+ <=> 3-Phospho-D-glyceroyl phosphate + NADH + H+ (R01061, EC 1.2.1.12). Catalysed by glyceraldehyde 3-phosphate dehydrogenase (phosphorylating): gapA (VT03_30020).
3. 3-Phospho-D-glyceroyl phosphate <=> 3-Phospho-D-glycerate. ATP + 3-Phospho-D-glycerate <=> ADP + 3-Phospho-D-glyceroyl phosphate (R01512, EC 2.7.2.3). Catalysed by phosphoglycerate kinase: pgk (VT03_04880).
4. 3-Phospho-D-glycerate <=> 2-Phospho-D-glycerate. 2-Phospho-D-glycerate <=> 3-Phospho-D-glycerate (R01518, EC 5.4.2.12). Catalysed by 2,3-bisphosphoglycerate-independent phosphoglycerate mutase: VT03_03855, VT03_26160.
5. 2-Phospho-D-glycerate <=> Phosphoenolpyruvate. 2-Phospho-D-glycerate <=> Phosphoenolpyruvate + H2O (R00658, EC 4.2.1.11). Catalysed by enolase 1/2/3: eno (VT03_07595).
6. Phosphoenolpyruvate => Pyruvate. ATP + Pyruvate <=> ADP + Phosphoenolpyruvate (R00200, EC 2.7.1.40). Catalysed by pyruvate kinase: pyk (VT03_32055).

Reaction sequence 6:
1. L-Glutamate => N-Acetyl-L-glutamate. Acetyl-CoA + L-Glutamate <=> CoA + N-Acetyl-L-glutamate (R00259, EC 2.3.1.1). Catalysed by amino-acid N-acetyltransferase: argA (VT03_06450); glutamate N-acetyltransferase / amino-acid N-acetyltransferase: argJ (VT03_30460).
2. N-Acetyl-L-glutamate => N-Acetyl-L-glutamate 5-phosphate. ATP + N-Acetyl-L-glutamate <=> ADP + N-Acetyl-L-glutamate 5-phosphate (R02649, EC 2.7.2.8). Catalysed by acetylglutamate kinase: argB (VT03_01645).
3. N-Acetyl-L-glutamate 5-phosphate => N-Acetyl-L-glutamate 5-semialdehyde. N-Acetyl-L-glutamate 5-semialdehyde + Orthophosphate + NADP+ <=> N-Acetyl-L-glutamate 5-phosphate + NADPH + H+ (R03443, EC 1.2.1.38). Catalysed by N-acetyl-gamma-glutamyl-phosphate reductase: argC (VT03_28960).
4. N-Acetyl-L-glutamate 5-semialdehyde => N-Acetylornithine. N-Acetylornithine + 2-Oxoglutarate <=> N-Acetyl-L-glutamate 5-semialdehyde + L-Glutamate (R02283, EC 2.6.1.11). Catalysed by acetylornithine/N-succinyldiaminopimelate aminotransferase: argD_2 (VT03_29975).
5. N-Acetylornithine => L-Ornithine. N-Acetylornithine + L-Glutamate <=> L-Ornithine + N-Acetyl-L-glutamate (R02282, EC 2.3.1.35). Catalysed by glutamate N-acetyltransferase / amino-acid N-acetyltransferase: argJ.

Reaction sequence 7:
1. D-Fructose 6-phosphate + D-Glyceraldehyde 3-phosphate <=> D-Erythrose 4-phosphate + D-Xylulose 5-phosphate (R01067, EC 2.2.1.1). Catalysed by transketolase: tkt (VT03_16105).
2. D-Erythrose 4-phosphate + D-Fructose 6-phosphate <=> Sedoheptulose 7-phosphate + D-Glyceraldehyde 3-phosphate. Sedoheptulose 7-phosphate + D-Glyceraldehyde 3-phosphate <=> D-Erythrose 4-phosphate + D-Fructose 6-phosphate (R08575, EC 2.2.1.2). Catalysed by transaldolase: tal (VT03_17355).
3. Sedoheptulose 7-phosphate + D-Glyceraldehyde 3-phosphate <=> D-Ribose 5-phosphate + D-Xylulose 5-phosphate (R01641, EC 2.2.1.1). Catalysed by transketolase: tkt.
4. D-Xylulose 5-phosphate <=> D-Ribulose 5-phosphate. D-Ribulose 5-phosphate <=> D-Xylulose 5-phosphate (R01529, EC 5.1.3.1). Catalysed by ribulose-phosphate 3-epimerase: rpe (VT03_30025).
5. D-Ribulose 5-phosphate <=> D-Ribose 5-phosphate. D-Ribose 5-phosphate <=> D-Ribulose 5-phosphate (R01056, EC 5.3.1.6). Catalysed by ribose 5-phosphate isomerase B: rpiB_1 (VT03_27455), rpiB_2 (VT03_28535).

Reaction sequence 8:
1. Oxaloacetate + Acetyl-CoA => Citrate. Citrate + CoA <=> Acetyl-CoA + H2O + Oxaloacetate (R00351, EC 2.3.3.1, 2.3.3.5). Catalysed by citrate synthase: aarA (VT03_19040), citZ (VT03_25885); 2-methylcitrate synthase: prpC (VT03_16145).
2. Citrate => Isocitrate. Citrate <=> cis-Aconitate + H2O (R01325, EC 4.2.1.3). Catalysed by aconitate hydratase: acn (VT03_25570). Then: Isocitrate <=> cis-Aconitate + H2O (R01900, EC 4.2.1.3). Catalysed by aconitate hydratase: acn. Alternatively: Citrate <=> Isocitrate (R01324, EC 4.2.1.3). Catalysed by aconitate hydratase: acn.
3. Isocitrate => 2-Oxoglutarate. Isocitrate + NAD+ <=> 2-Oxoglutarate + CO2 + NADH + H+ (R00709, EC 1.1.1.41). Catalysed by isocitrate dehydrogenase (NAD+): icd (VT03_27220).

Reaction sequence 9:
1. L-Glutamate => L-Glutamyl 5-phosphate. ATP + L-Glutamate <=> ADP + L-Glutamyl 5-phosphate (R00239, EC 2.7.2.11). Catalysed by glutamate 5-kinase: proB (VT03_12915).
2. L-Glutamyl 5-phosphate => L-Glutamate 5-semialdehyde. L-Glutamate 5-semialdehyde + Orthophosphate + NADP+ <=> L-Glutamyl 5-phosphate + NADPH + H+ (R03313, EC 1.2.1.41). Catalysed by glutamate-5-semialdehyde dehydrogenase: proA_1 (VT03_00650).
3. L-Glutamate 5-semialdehyde => (S)-1-Pyrroline-5-carboxylate. L-Glutamate 5-semialdehyde <=> (S)-1-Pyrroline-5-carboxylate + H2O (R03314). Non-enzymatic.
4. (S)-1-Pyrroline-5-carboxylate => L-Proline. L-Proline + NADP+ <=> (S)-1-Pyrroline-5-carboxylate + NADPH + H+ (R01251, EC 1.5.1.2). Catalysed by pyrroline-5-carboxylate reductase: proC (VT03_12755).

Reaction sequence 10:
1. Carbamoyl phosphate + L-Ornithine => L-Citrulline. Carbamoyl phosphate + L-Ornithine <=> Orthophosphate + L-Citrulline (R01398, EC 2.1.3.3). Catalysed by ornithine carbamoyltransferase: argF (VT03_27225).
2. L-Citrulline + L-Aspartate => N-(L-Arginino)succinate. ATP + L-Citrulline + L-Aspartate <=> AMP + Diphosphate + N-(L-Arginino)succinate (R01954, EC 6.3.4.5). Catalysed by argininosuccinate synthase: argG (VT03_24505).
3. N-(L-Arginino)succinate => L-Arginine + Fumarate. N-(L-Arginino)succinate <=> Fumarate + L-Arginine (R01086, EC 4.3.2.1). Catalysed by argininosuccinate lyase: argH (VT03_28575).

Reaction sequence 11:
1. L-Serine => O-Acetyl-L-serine. L-Serine + Acetyl-CoA <=> O-Acetyl-L-serine + CoA (R00586, EC 2.3.1.30). Catalysed by serine O-acetyltransferase: cysE_1 (VT03_06375), cysE_2 (VT03_24720), cysE_3 (VT03_29525).
2. O-Acetyl-L-serine + Hydrogen sulfide => L-Cysteine. O-Acetyl-L-serine + Hydrogen sulfide <=> L-Cysteine + Acetate (R00897, EC 2.5.1.47). Catalysed by cysteine synthase: cysK1_1 (VT03_25785), cysK1_2 (VT03_29485), cysK1_3 (VT03_29520).

Reaction sequence 12 (genes listed for only part of it):
1. L-Aspartate => 4-Phospho-L-aspartate. Reaction R00480 (lysC), as in step 1 of reaction sequence 2.
2. 4-Phospho-L-aspartate => L-Aspartate 4-semialdehyde. Reaction R02291 (asd), as in step 2 of reaction sequence 2.
3. L-Aspartate 4-semialdehyde => (2S,4S)-4-Hydroxy-2,3,4,5-tetrahydrodipicolinate. Reaction R10147 (dapA_2), as in step 3 of reaction sequence 2.
4. (2S,4S)-4-Hydroxy-2,3,4,5-tetrahydrodipicolinate => 2,3,4,5-Tetrahydrodipicolinate. Reaction R04198 (dapB), as in step 4 of reaction sequence 2. Alternatively: Reaction R04199 (dapB), as in step 4 of reaction sequence 2.
5. 2,3,4,5-Tetrahydrodipicolinate => N-Succinyl-2-L-amino-6-oxoheptanedioate. Reaction R04365. No gene is listed for this step.
6. N-Succinyl-2-L-amino-6-oxoheptanedioate => N-Succinyl-LL-2,6-diaminoheptanedioate. N-Succinyl-LL-2,6-diaminoheptanedioate + 2-Oxoglutarate <=> N-Succinyl-2-L-amino-6-oxoheptanedioate + L-Glutamate (R04475, EC 2.6.1.17). Catalysed by acetylornithine/N-succinyldiaminopimelate aminotransferase: argD_2.
7. N-Succinyl-LL-2,6-diaminoheptanedioate => LL-2,6-Diaminoheptanedioate. N-Succinyl-LL-2,6-diaminoheptanedioate + H2O <=> Succinate + LL-2,6-Diaminoheptanedioate (R02734, EC 3.5.1.18). Catalysed by succinyl-diaminopimelate desuccinylase: argE (VT03_02975).
8. LL-2,6-Diaminoheptanedioate => meso-2,6-Diaminoheptanedioate. Reaction R02735 (dapF), as in step 6 of reaction sequence 2.
9. meso-2,6-Diaminoheptanedioate => L-Lysine. Reaction R00451 (lysA_1, lysA_2), as in step 7 of reaction sequence 2.

Reaction sequence 13 (genes listed for only part of it):
1. 5-Phospho-alpha-D-ribose 1-diphosphate => 1-(5-Phospho-D-ribosyl)-ATP. 1-(5-Phospho-D-ribosyl)-ATP + Diphosphate <=> ATP + 5-Phospho-alpha-D-ribose 1-diphosphate (R01071, EC 2.4.2.17). Catalysed by ATP phosphoribosyltransferase: hisG (VT03_04865).
2. 1-(5-Phospho-D-ribosyl)-ATP => Phosphoribosyl-AMP. Reaction R04035. No gene is listed for this step.
3. Phosphoribosyl-AMP => 5-(5-Phospho-D-ribosylaminoformimino)-1-(5-phosphoribosyl)-imidazole-4-carboxamide. Phosphoribosyl-AMP + H2O <=> 5-(5-Phospho-D-ribosylaminoformimino)-1-(5-phosphoribosyl)-imidazole-4-carboxamide (R04037, EC 3.5.4.19). Catalysed by phosphoribosyl-AMP cyclohydrolase: VT03_24570.
4. 5-(5-Phospho-D-ribosylaminoformimino)-1-(5-phosphoribosyl)-imidazole-4-carboxamide <=> N-(5'-Phospho-D-1'-ribulosylformimino)-5-amino-1-(5''-phospho-D-ribosyl)-4-imidazolecarboxamide (R04640, EC 5.3.1.16). Catalysed by phosphoribosylformimino-5-aminoimidazole carboxamide ribotide isomerase: hisA_2 (VT03_27750); phosphoribosyl isomerase A: hisA_1.
5. N-(5'-Phospho-D-1'-ribulosylformimino)-5-amino-1-(5''-phospho-D-ribosyl)-4-imidazolecarboxamide => D-erythro-1-(Imidazol-4-yl)glycerol 3-phosphate. N-(5'-Phospho-D-1'-ribulosylformimino)-5-amino-1-(5''-phospho-D-ribosyl)-4-imidazolecarboxamide + L-Glutamine <=> D-erythro-1-(Imidazol-4-yl)glycerol 3-phosphate + 1-(5'-Phosphoribosyl)-5-amino-4-imidazolecarboxamide + L-Glutamate (R04558, EC 4.3.2.10). Catalysed by imidazole glycerol-phosphate synthase subunit HisF: hisF_1 (VT03_02100), hisF_2 (VT03_26140); imidazole glycerol-phosphate synthase subunit HisH: hisH1_1 (VT03_18140), hisH1_2 (VT03_26135).
6. D-erythro-1-(Imidazol-4-yl)glycerol 3-phosphate => 3-(Imidazol-4-yl)-2-oxopropyl phosphate. D-erythro-1-(Imidazol-4-yl)glycerol 3-phosphate <=> 3-(Imidazol-4-yl)-2-oxopropyl phosphate + H2O (R03457, EC 4.2.1.19). Catalysed by imidazoleglycerol-phosphate dehydratase: hisB (VT03_20600).
7. 3-(Imidazol-4-yl)-2-oxopropyl phosphate => L-Histidinol phosphate. L-Histidinol phosphate + 2-Oxoglutarate <=> 3-(Imidazol-4-yl)-2-oxopropyl phosphate + L-Glutamate (R03243, EC 2.6.1.9). Catalysed by histidinol-phosphate aminotransferase: hisC (VT03_04325).
8. L-Histidinol phosphate => L-Histidinol. L-Histidinol phosphate + H2O <=> L-Histidinol + Orthophosphate (R03013, EC 3.1.3.15). Catalysed by histidinol-phosphatase: hisN_1 (VT03_05140).
9. L-Histidinol => L-Histidinal. L-Histidinol + NAD+ <=> L-Histidinal + NADH + H+ (R03012, EC 1.1.1.23). Catalysed by histidinol dehydrogenase: hisD (VT03_07310).
10. L-Histidinal => L-Histidine. L-Histidinal + H2O + NAD+ <=> L-Histidine + NADH + H+ (R01163, EC 1.1.1.23). Catalysed by histidinol dehydrogenase: hisD.

Reaction sequence 14 (genes listed for only part of it):
1. L-Aspartate => 4-Phospho-L-aspartate. Reaction R00480 (lysC), as in step 1 of reaction sequence 2.
2. 4-Phospho-L-aspartate => L-Aspartate 4-semialdehyde. Reaction R02291 (asd), as in step 2 of reaction sequence 2.
3. L-Aspartate 4-semialdehyde => L-Homoserine. L-Homoserine + NAD+ <=> L-Aspartate 4-semialdehyde + NADH + H+ (R01773, EC 1.1.1.3). Catalysed by homoserine dehydrogenase: hom (VT03_03160). Alternatively: L-Homoserine + NADP+ <=> L-Aspartate 4-semialdehyde + NADPH + H+ (R01775, EC 1.1.1.3). Catalysed by homoserine dehydrogenase: hom.
4. L-Homoserine => O-Succinyl-L-homoserine. Succinyl-CoA + L-Homoserine <=> CoA + O-Succinyl-L-homoserine (R01777, EC 2.3.1.46). Catalysed by homoserine O-acetyltransferase/O-succinyltransferase: metX_1 (VT03_00440), metX_2 (VT03_09270).
5. O-Succinyl-L-homoserine => L-Cystathionine. Reaction R03260. No gene is listed for this step.
6. From the product of step 3: L-Homoserine => O-Phospho-L-homoserine. Reaction R01771. No gene is listed for this step.
7. O-Phospho-L-homoserine => L-Cystathionine. Reaction R13363. No gene is listed for this step.
8. L-Cystathionine => L-Homocysteine. Reaction R01286. No gene is listed for this step.
9. L-Homocysteine => L-Methionine. 5-Methyltetrahydrofolate + L-Homocysteine <=> Tetrahydrofolate + L-Methionine (R00946, EC 2.1.1.13). Catalysed by 5-methyltetrahydrofolate--homocysteine methyltransferase: metH (VT03_00610).

Reaction sequence 15:
1. Chorismate <=> Prephenate (R01715, EC 5.4.99.5). Catalysed by chorismate mutase: aroH (VT03_15705); chorismate mutase / prephenate dehydratase: pheA (VT03_15915).
2. Prephenate => Phenylpyruvate. Prephenate <=> Phenylpyruvate + H2O + CO2 (R01373, EC 4.2.1.51). Catalysed by chorismate mutase / prephenate dehydratase: pheA.
3. Phenylpyruvate => L-Phenylalanine. L-Phenylalanine + 2-Oxoglutarate <=> Phenylpyruvate + L-Glutamate (R00694, EC 2.6.1.1, 2.6.1.9). Catalysed by aspartate aminotransferase: VT03_01640, patA_1 (VT03_02850); histidinol-phosphate aminotransferase: hisC.

Reaction sequence 16:
1. Chorismate => Prephenate. Reaction R01715 (aroH, pheA), as in step 1 of reaction sequence 15.
2. Prephenate => 3-(4-Hydroxyphenyl)pyruvate. Prephenate + NAD+ <=> 3-(4-Hydroxyphenyl)pyruvate + CO2 + NADH + H+ (R01728, EC 1.3.1.12). Catalysed by prephenate dehydrogenase: VT03_01690.
3. 3-(4-Hydroxyphenyl)pyruvate => L-Tyrosine. L-Tyrosine + 2-Oxoglutarate <=> 3-(4-Hydroxyphenyl)pyruvate + L-Glutamate (R00734, EC 2.6.1.1, 2.6.1.9). Catalysed by aspartate aminotransferase: VT03_01640, patA_1; histidinol-phosphate aminotransferase: hisC.

Reaction sequence 17 (genes listed for only part of it):
1. Pyruvate => (R)-2-Methylmalate. Reaction R07399. No gene is listed for this step.
2. (R)-2-Methylmalate => 2-Methylmaleate. (R)-2-Methylmalate <=> 2-Methylmaleate + H2O (R03896, EC 4.2.1.35). Catalysed by 3-isopropylmalate/(R)-2-methylmalate dehydratase large subunit: leuC (VT03_03980); 3-isopropylmalate/(R)-2-methylmalate dehydratase small subunit: leuD (VT03_06790).
3. 2-Methylmaleate => D-erythro-3-Methylmalate. 2-Methylmaleate + H2O <=> D-erythro-3-Methylmalate (R03898, EC 4.2.1.35). Catalysed by 3-isopropylmalate/(R)-2-methylmalate dehydratase large subunit: leuC; 3-isopropylmalate/(R)-2-methylmalate dehydratase small subunit: leuD.
4. D-erythro-3-Methylmalate => 2-Oxobutanoate. 2-Oxobutanoate + CO2 + NADH + H+ <=> D-erythro-3-Methylmalate + NAD+ (R00994, EC 1.1.1.85). Catalysed by 3-isopropylmalate dehydrogenase: leuB (VT03_12650).

Reaction sequence 18 (genes listed for only part of it):
1. 3-Phospho-D-glycerate <=> 3-Phosphonooxypyruvate. 3-Phospho-D-glycerate + NAD+ <=> 3-Phosphonooxypyruvate + NADH + H+ (R01513, EC 1.1.1.95). Catalysed by D-3-phosphoglycerate dehydrogenase / 2-oxoglutarate reductase: hprA_2 (VT03_15565), serA_1 (VT03_17420).
2. 3-Phosphonooxypyruvate <=> O-Phospho-L-serine. O-Phospho-L-serine + 2-Oxoglutarate <=> 3-Phosphonooxypyruvate + L-Glutamate (R04173, EC 2.6.1.52). Catalysed by phosphoserine aminotransferase: serC (VT03_04085).
3. O-Phospho-L-serine => L-Serine. Reaction R00582. No gene is listed for this step.

Reaction sequence 19 (genes listed for only part of it):
1. D-Ribulose 5-phosphate + Formaldehyde <=> D-arabino-Hex-3-ulose 6-phosphate. Reaction R05338. No gene is listed for this step.
2. D-arabino-Hex-3-ulose 6-phosphate <=> D-Fructose 6-phosphate. Reaction R05339. No gene is listed for this step.
3. D-Fructose 6-phosphate <=> D-Fructose 1,6-bisphosphate. ATP + D-Fructose 6-phosphate <=> ADP + D-Fructose 1,6-bisphosphate (R00756, EC 2.7.1.11). Catalysed by ATP-dependent phosphofructokinase / diphosphate-dependent phosphofructokinase: pfp_1 (VT03_04925), pfp_2 (VT03_08090).
4. D-Fructose 1,6-bisphosphate <=> D-Glyceraldehyde 3-phosphate. D-Fructose 1,6-bisphosphate <=> Glycerone phosphate + D-Glyceraldehyde 3-phosphate (R01068, EC 4.1.2.13). Catalysed by fructose-bisphosphate aldolase, class I: fda (VT03_07750); fructose-bisphosphate aldolase, class II: fba (VT03_27085).

Further reactions:
L-Threonine => 2-Oxobutanoate. L-Threonine <=> 2-Oxobutanoate + Ammonia (R00996, EC 4.3.1.19). Catalysed by threonine dehydratase: ilvA (VT03_31315).
L-Methionine => S-Adenosyl-L-methionine. Orthophosphate + Diphosphate + S-Adenosyl-L-methionine <=> ATP + L-Methionine + H2O (R00177, EC 2.5.1.6). Catalysed by S-adenosylmethionine synthetase: metK (VT03_04385).
S-Adenosyl-L-homocysteine => S-Ribosyl-L-homocysteine. S-Adenosyl-L-homocysteine + H2O <=> S-Ribosyl-L-homocysteine + Adenine (R00194, EC 3.2.2.9). Catalysed by adenosylhomocysteine nucleosidase: mtnN (VT03_30600).
O-Phospho-L-homoserine => L-Threonine. O-Phospho-L-homoserine + H2O <=> L-Threonine + Orthophosphate (R01466, EC 4.2.3.1). Catalysed by threonine synthase: thrC (VT03_09735).
L-Arogenate => L-Phenylalanine. L-Arogenate <=> L-Phenylalanine + H2O + CO2 (R00691, EC 4.2.1.51). Catalysed by chorismate mutase / prephenate dehydratase: pheA.
D-Ribose 5-phosphate => 5-Phospho-alpha-D-ribose 1-diphosphate. ATP + D-Ribose 5-phosphate <=> AMP + 5-Phospho-alpha-D-ribose 1-diphosphate (R01049, EC 2.7.6.1). Catalysed by ribose-phosphate pyrophosphokinase: prs (VT03_32600).
Pyruvate => Oxaloacetate. ATP + Pyruvate + HCO3- <=> ADP + Orthophosphate + Oxaloacetate (R00344, EC 6.4.1.1). Catalysed by pyruvate carboxylase: cfiB (VT03_17895).
3-Methyl-2-oxobutanoic acid => alpha-Isopropylmalate. alpha-Isopropylmalate + CoA <=> Acetyl-CoA + 3-Methyl-2-oxobutanoic acid + H2O (R01213, EC 2.3.3.13). Catalysed by 2-isopropylmalate synthase: leuA_1 (VT03_01655), leuA_2 (VT03_29820), leuA_3 (VT03_30685).
alpha-Isopropylmalate => (2R,3S)-3-Isopropylmalate. (2R,3S)-3-Isopropylmalate <=> alpha-Isopropylmalate (R10170, EC 4.2.1.33). Catalysed by 3-isopropylmalate/(R)-2-methylmalate dehydratase large subunit: leuC; 3-isopropylmalate/(R)-2-methylmalate dehydratase small subunit: leuD.
(2R,3S)-3-Isopropylmalate => 4-Methyl-2-oxopentanoate. (2R,3S)-3-Isopropylmalate + NAD+ <=> 4-Methyl-2-oxopentanoate + CO2 + NADH + H+ (R10052, EC 1.1.1.85). Catalysed by 3-isopropylmalate dehydrogenase: leuB.
L-Aspartate <=> Oxaloacetate. L-Aspartate + 2-Oxoglutarate <=> Oxaloacetate + L-Glutamate (R00355, EC 2.6.1.1). Catalysed by aspartate aminotransferase: VT03_01640, patA_1.
L-Aspartate => L-Asparagine. ATP + L-Aspartate + L-Glutamine + H2O <=> AMP + Diphosphate + L-Asparagine + L-Glutamate (R00578, EC 6.3.5.4). Catalysed by asparagine synthase (glutamine-hydrolysing): asnB_1 (VT03_02605), VT03_06105, asnB_2 (VT03_07225), asnB_3 (VT03_29260).
L-Glutamate => L-Glutamine. ATP + L-Glutamate + Ammonia <=> ADP + Orthophosphate + L-Glutamine (R00253, EC 6.3.1.2). Catalysed by glutamine synthetase: glnA (VT03_03345), glnT (VT03_09265), glnII (VT03_19170).
L-Glutamine => L-Glutamate. 2 L-Glutamate + NADP+ <=> L-Glutamine + 2-Oxoglutarate + NADPH + H+ (R00114, EC 1.4.1.13). Catalysed by glutamate synthase (NADPH) large chain: gltB_2 (VT03_28650); glutamate synthase (NADPH) small chain: gltB_1 (VT03_28645).
L-Threonine <=> Glycine. L-Threonine <=> Glycine + Acetaldehyde (R00751, EC 4.1.2.48). Catalysed by threonine aldolase: ltaA (VT03_00550).
Glycine <=> L-Serine. 5,10-Methylenetetrahydrofolate + Glycine + H2O <=> Tetrahydrofolate + L-Serine (R00945, EC 2.1.2.1). Catalysed by glycine hydroxymethyltransferase: glyA (VT03_03145).
L-Serine => Pyruvate. L-Serine <=> Pyruvate + Ammonia (R00220, EC 4.3.1.19). Catalysed by threonine dehydratase: ilvA.
(S)-1-Pyrroline-5-carboxylate => L-Proline. L-Proline + NAD+ <=> (S)-1-Pyrroline-5-carboxylate + NADH + H+ (R01248, EC 1.5.1.2). Catalysed by pyrroline-5-carboxylate reductase: proC.
O-Phospho-L-serine => L-Cysteine. O-Phospho-L-serine + Hydrogen sulfide <=> L-Cysteine + Orthophosphate (R07274, EC 2.5.1.47). Catalysed by cysteine synthase: cysK1_1, cysK1_2, cysK1_3.
L-Histidinol => L-Histidine. L-Histidinol + 2 NAD+ + H2O <=> L-Histidine + 2 NADH + 2 H+ (R01158, EC 1.1.1.23). Catalysed by histidinol dehydrogenase: hisD.
L-Leucine <=> 4-Methyl-2-oxopentanoate. L-Leucine + 2-Oxoglutarate <=> 4-Methyl-2-oxopentanoate + L-Glutamate (R01090, EC 2.6.1.42). Catalysed by branched-chain amino acid aminotransferase: dat_1, ilvE.

This pathway is Biosynthesis of amino acids - Planctomyces sp. SH-PL14.
KEGG pathway pls01230
Class: Pathway map

This map presents a modular architecture of the biosynthesis pathways of twenty amino acids, which may be viewed as consisting of the core part and its extensions. The core part is the KEGG module for conversion of three-carbon compounds from glyceraldehyde-3P to pyruvate, together with the pathways around serine and glycine. This KEGG module is the most conserved one in the KEGG MODULE database and is found in almost all the completely sequenced genomes. The extensions are the pathways containing the reaction modules RM001, RM033, RM032, and RM002 for biosynthesis of branched-chain amino acids (left) and basic amino acids (bottom), and the pathways for biosynthesis of histidine and aromatic amino acids (top right). It is interesting to note that the so-called essential amino acids that cannot be synthesized in human and other organisms generally appear in these extensions. Furthermore, the bottom extension of basic amino acids appears to be most divergent containing multiple pathways for lysine biosynthesis and multiple gene sets for arginine biosynthesis.

Modules complete in this genome:
Lysine biosynthesis, DAP aminotransferase pathway, aspartate => lysine (M00527)
Valine/isoleucine biosynthesis, pyruvate => valine / 2-oxobutanoate => isoleucine (M00019)
Cysteine biosynthesis, serine => cysteine (M00021)
Shikimate pathway, phosphoenolpyruvate + erythrose-4P => chorismate (M00022)
Tryptophan biosynthesis, chorismate => tryptophan (M00023)
Ornithine biosynthesis, glutamate => ornithine (M00028)
Citrate cycle, first carbon oxidation, oxaloacetate => 2-oxoglutarate (M00010)
Glycolysis, core module involving three-carbon compounds (M00002)
PRPP biosynthesis, ribose-5P => PRPP (M00005)
Pentose phosphate pathway, non-oxidative phase, fructose-6P => ribose-5P (M00007)
Proline biosynthesis, glutamate => proline (M00015)
Isoleucine biosynthesis, threonine => 2-oxobutanoate => isoleucine (M00570)
Leucine biosynthesis, 2-oxoisovalerate => 2-oxoisocaproate (M00432)
Arginine biosynthesis, ornithine => arginine (M00844)
